One subsystem of 1056 (emmaatlls/git_repository_emma), a genome-scale metabolic model of an organism or community that the file does not name: 10 reactions and 9 genes.
The model file names no subsystems; reactions are grouped by the subsystem or pathway that their identifiers have in BiGG, VMH, KEGG or MetaCyc, so a group may be only a fragment of its pathway.

reaction | equation | compartment | EC | gene rule | PMID
L-aminoadipate-semialdehyde dehydrogenase (NADH) | L 2 Aminoadipate 6 semialdehyde + H2O + NAD+ => L 2 Aminoadipate + 2 H+ + NADH | cytosol | 1.2.1.31 | LGNGDG_03546 | -
2 aminoadipate transaminase | 2 Oxoadipate + L-Glutamate <=> L 2 Aminoadipate + 2-Oxoglutarate | cytosol | 2.6.1.39 | LGNGDG_00344 or LGNGDG_02986 | -
5-aminopentanoate:2-oxoglutarate aminotransferase | 5-Aminopentanoate + 2-Oxoglutarate <=> L-Glutamate + 5-Oxopentanoate | cytosol | 2.6.1.48 | - | -
Glutarate-semialdehyde:NAD+ oxidoreductase | H2O + NAD+ + 5-Oxopentanoate <=> Glutarate + 2 H+ + NADH | cytosol | 1.2.1.20 | LGNGDG_01412 | -
Glutarate hydroxylase | 2-Oxoglutarate + Glutarate + O2 => (S)-2-Hydroxyglutarate + CO2 + Succinate | cytosol | - | - | -
D Lysine2 oxoglutarate aminotransferase | 2-Oxoglutarate + D-Lysine <=> 6-Amino-2-oxohexanoate + D-Glutamate | cytosol | - | - | -
D Amino acid dehydrogenase | FAD + H2O + D-Lysine => 6-Amino-2-oxohexanoate + FADH2 + Ammonium | cytosol | - | LGNGDG_04705 or LGNGDG_04955 | -
2 Oxoadipatelipoamde 2 oxidoreductase decarboxylating and acceptor succinylating | 2 Oxoadipate + H+ + Lipoamide => S-Glutaryldihydrolipoamide + CO2 | cytosol | 1.2.4.2 | LGNGDG_03989 | -
Glutaryl CoAdihydrolipoamide S succinyltransferase | S-Glutaryldihydrolipoamide + CoA <=> Dihydrolipoamide + Glutaryl-CoA mitochondria | cytosol | 2.3.1.61 | LGNGDG_03988 or LGNGDG_03989 | -
Glutaryl-CoA dehydrogenase (citosol) | FAD + Glutaryl-CoA mitochondria + H+ => Crotonoyl-CoA + CO2 + FADH2 | cytosol | 1.3.8.6, 1.3.99.7 | LGNGDG_01871 | -

Genes: LGNGDG_03546, LGNGDG_00344, LGNGDG_02986, LGNGDG_04705, LGNGDG_04955, LGNGDG_03988, LGNGDG_03989, LGNGDG_01871, LGNGDG_01412

Subsystem: Lysine metabolism